One subsystem of 1776047.0 (lanl/friendlyNets), a genome-scale metabolic model of Clostridium sp. C105KSO15: 16 reactions and 36 genes.
The model file names no subsystems; reactions are grouped by the subsystem or pathway that their identifiers have in BiGG, VMH, KEGG or MetaCyc, so a group may be only a fragment of its pathway.

- Oxaloacetate + ATP -> CO2 + Phosphoenolpyruvate + ADP in the cytosol. ATP:oxaloacetate carboxy-lyase (transphosphorylating;phosphoenolpyruvate-forming) (EC 4.1.1.49), encoded by WP_089996053.1.
- 2-Phospho-D-glycerate <-> H2O + Phosphoenolpyruvate in the cytosol. 2-phospho-D-glycerate hydro-lyase (phosphoenolpyruvate-forming) (EC 4.2.1.11), encoded by WP_089996085.1 or WP_089994544.1.
- H2O + Salicin-6P -> beta-D-Glucose 6-phosphate + Saligenin in the cytosol. Salicin 6-phosphate glucohydrolase (EC 3.2.1.86), encoded by WP_089988846.1 or WP_089988107.1 or WP_089988161.1 or WP_089990746.1 or WP_089993467.1 or WP_089995863.1 or WP_089995028.1 or WP_089992549.1 or WP_089987999.1 or WP_089988892.1 or WP_089992234.1 or WP_089993312.1 or WP_089995081.1 or WP_089988159.1 or WP_089988220.1.
- beta-D-Glucose 6-phosphate <-> D-fructose-6-phosphate in the cytosol. beta-D-Glucose 6-phosphate ketol-isomerase (EC 5.3.1.9), encoded by WP_089991164.1 or WP_089991270.1.
- NAD + Phosphate + Glyceraldehyde3-phosphate <-> 1,3-Bisphospho-D-glycerate + NADH + H+ in the cytosol. D-Glyceraldehyde-3-phosphate:NAD+ oxidoreductase(phosphorylating) (EC 1.2.1.12, 1.2.1.59), encoded by WP_038281001.1.
- ATP + 3-Phosphoglycerate <-> ADP + 1,3-Bisphospho-D-glycerate in the cytosol. ATP:3-phospho-D-glycerate 1-phosphotransferase (EC 2.7.2.3), encoded by WP_089991481.1.
- NAD + L-Lactate <-> NADH + Pyruvate + H+ in the cytosol. (S)-Lactate:NAD+ oxidoreductase (EC 1.1.1.27), encoded by WP_089992690.1.
- ATP + Pyruvate -> ADP + Phosphoenolpyruvate + H+ in the cytosol. ATP:pyruvate 2-O-phosphotransferase (EC 2.7.1.40), encoded by WP_089988722.1.
- Pyruvate + TPP + H+ -> 2-Hydroxyethyl-ThPP + CO2 in the cytosol. pyruvate:thiamin diphosphate acetaldehydetransferase (decarboxylating) (EC 1.2.4.1, 2.2.1.6, 4.1.1.1), encoded by WP_038283115.1 and WP_089995438.1.
- Glyceraldehyde3-phosphate <-> Glycerone-phosphate in the cytosol. D-glyceraldehyde-3-phosphate aldose-ketose-isomerase (EC 5.3.1.1), encoded by WP_038280997.1 or WP_089989023.1.
- H2O + Arbutin-6P -> Quinol + beta-D-Glucose 6-phosphate in the cytosol. Arbutin 6-phosphate glucohydrolase (EC 3.2.1.86), encoded by WP_089988846.1 or WP_089988107.1 or WP_089988161.1 or WP_089990746.1 or WP_089993467.1 or WP_089995863.1 or WP_089995028.1 or WP_089992549.1 or WP_089987999.1 or WP_089988892.1 or WP_089992234.1 or WP_089993312.1 or WP_089995081.1 or WP_089988159.1 or WP_089988220.1.
- 2-Phospho-D-glycerate <-> 3-Phosphoglycerate in the cytosol. 2-Phospho-D-glycerate 2,3-phosphomutase (EC 5.4.2.1, 5.4.2.11, 5.4.2.12), encoded by WP_089991484.1.
- Ethanol + NAD <-> NADH + H+ + Acetaldehyde in the cytosol. Ethanol:NAD+ oxidoreductase (EC 1.1.1.1, 1.1.1.71), encoded by WP_089987992.1 or WP_089995852.1 or WP_089989867.1 or WP_089994985.1.
- H2O + NADP + Acetaldehyde <-> NADPH + Acetate + 2 H+ in the cytosol. Acetaldehyde:NADP+ oxidoreductase (EC 1.2.1.3, 1.2.1.4, 1.2.1.5), encoded by WP_089988293.1.
- D-Glucose <-> beta-D-Glucose in the cytosol. D-glucose 1-epimerase (EC 5.1.3.3), encoded by WP_089992422.1.
- H2O + NADP + Glyceraldehyde3-phosphate -> NADPH + 2 H+ + 3-Phosphoglycerate in the cytosol. D-glyceraldehyde 3-phosphate:NADP+ oxidoreductase (EC 1.2.1.9), encoded by WP_089993755.1.

Genes: WP_089996053.1, WP_089988722.1, WP_089988846.1, WP_089988107.1, WP_089988161.1, WP_089990746.1, WP_089993467.1, WP_089995863.1, WP_089995028.1, WP_089992549.1, WP_089987999.1, WP_089988892.1, WP_089992234.1, WP_089993312.1, WP_089995081.1, WP_089988159.1, WP_089988220.1, WP_038281001.1, WP_089991164.1, WP_089991270.1, WP_089992690.1, WP_038280997.1, WP_089989023.1, WP_089991481.1, WP_089991484.1, WP_089987992.1, WP_089995852.1, WP_089989867.1, WP_089994985.1, WP_038283115.1, WP_089995438.1, WP_089996085.1, WP_089994544.1, WP_089988293.1, WP_089992422.1, WP_089993755.1

Subsystem: Glycolysis / Gluconeogenesis